. (ModelSEED/MicrobiomeNotebooks): Lysine degradation
Organism: Bacteroides thetaiotaomicron
7 reactions and 4 genes.
The model file names no subsystems; reactions are grouped by the subsystem or pathway that their identifiers have in BiGG, VMH, KEGG or MetaCyc, so a group may be only a fragment of its pathway.

1. L-lysine carboxy-lyase (cadaverine-forming), EC 4.1.1.18
   L-Lysine + H+ → CO2 + Cadaverine  (cytosol)
   Genes: DOAHDM_06115

2. glutarate-semialdehyde:NAD+ oxidoreductase, EC 1.2.1.20
   H2O + NAD + 5-Oxopentanoate → NADH + 2 H+ + Glutarate  (cytosol)
   Genes: DOAHDM_05425

3. L-Lysine 2,3-aminomutase, EC 5.4.3.2
   L-Lysine ⇌ L-beta-Lysine  (cytosol)
   Genes: DOAHDM_12155

4. 6-Amino-2-oxohexanoate cyclation
   2-Oxo-6-aminocaproate → H2O + H+ + delta1-Piperideine-2-carboxylate  (cytosol)

5. N6-(L-1,3-Dicarboxypropyl)-L-lysine:NADP+ oxidoreductase (L-lysine-forming), EC 1.5.1.8
   NADPH + 2-Oxoglutarate + L-Lysine + H+ → H2O + NADP + Saccharopine  (cytosol)

6. N6-(L-1,3-Dicarboxypropyl)-L-lysine:NAD+ oxidoreductase, EC 1.5.1.9
   H2O + NAD + Saccharopine ⇌ NADH + L-Glutamate + H+ + 2-Aminoadipate 6-semialdehyde  (cytosol)
   Genes: DOAHDM_12860

7. L-2-Aminoadipate-6-semialdehyde:NAD+ 6-oxidoreductase, EC 1.2.1.31
   H2O + NAD + 2-Aminoadipate 6-semialdehyde → NADH + 2 H+ + L-2-Aminoadipate  (cytosol)

Genes: DOAHDM_06115, DOAHDM_05425, DOAHDM_12155, DOAHDM_12860